Ubiquinone and other terpenoid-quinone biosynthesis in an organism or community that the file does not name
Subsystem of 2014_08_27_model (marichards/methanococcus), a genome-scale metabolic model of an organism or community that the file does not name. It holds 15 reactions and 8 genes.
The model file names no subsystems; reactions are grouped by the subsystem or pathway that their identifiers have in BiGG, VMH, KEGG or MetaCyc, so a group may be only a fragment of its pathway.

1. L-Tyrosine:2-oxoglutarate aminotransferase (rxn00527_c0), EC 2.6.1.1, 2.6.1.5, 2.6.1.57
   2-Oxoglutarate + L-Tyrosine <=> L-Glutamate + p-hydroxyphenylpyruvate  (cytosol)
   Genes: mmp1072 or (mmp1216 and mmp1527)

2. chorismate pyruvate-lyase (4-hydroxybenzoate-forming) (rxn00966_c0), EC 4.1.3.40
   Chorismate => Pyruvate + 4-Hydroxybenzoate  (cytosol)
   Genes: mmp0543

3. Hydroxybenzoate octaprenyltransferase (rxn03893_c0), EC 2.5.1.-, 2.5.1.39
   4-Hydroxybenzoate + Farnesylfarnesylgeraniol => PPi + 3-Octaprenyl-4-hydroxybenzoate  (cytosol)

4. Octaprenyl-hydroxybenzoate decarboxylase (rxn03393_c0), EC 4.1.1.-
   H + 3-Octaprenyl-4-hydroxybenzoate => CO2 + 2-Octaprenylphenol  (cytosol)
   Genes: mmp1288 and mmp1552

5. O-succinylbenzoate-CoA synthase (rxn02832_c0), EC 4.2.1.113
   H2O + Succinylbenzoate <=> SHCHC  (cytosol)

6. rxn03397_c0, EC 2.1.1.201
   S-Adenosyl-L-methionine + 2-Octaprenyl-6-methoxy-1_4-benzoquinone => H + S-Adenosyl-homocysteine + 2-Octaprenyl-3-methyl-6-methoxy-1_4-benzoquinone  (cytosol)
   Genes: mmp0497

7. 2-Octaprenyl-3-methyl-6-methoxy-1,4-benzoquinone ,NADPH2:oxygen (rxn04139_c0), EC 1.14.13.-
   NADPH + O2 + 2-Octaprenyl-3-methyl-6-methoxy-1_4-benzoquinone => H2O + NADP + 2-Octaprenyl-3-methyl-5-hydroxy-6-methoxy-1_4-benzoquinone  (cytosol)
   Genes: mmp0388

8. 3-demethylubiquinone-9 3-o-methyltransferase (rxn11946_c0), EC 2.1.1.64
   S-Adenosyl-L-methionine + 2-Octaprenyl-3-methyl-5-hydroxy-6-methoxy-1_4-benzoquinone => S-Adenosyl-homocysteine + Ubiquinone-8  (cytosol)

9. 2-octaprenyl-6-hydroxyphenol methylase (rxn03395_c0), EC 2.1.1.222
   S-Adenosyl-L-methionine + 2-Octaprenyl-6-hydroxyphenol => H + S-Adenosyl-homocysteine + 2-Octaprenyl-6-methoxyphenol  (cytosol)

10. O-Succinylbenzoate:CoA ligase (AMP-forming) (rxn02831_c0), EC 6.2.1.26
   H + CoA + ATP + Succinylbenzoate <=> PPi + AMP + Succinylbenzoyl-CoA  (cytosol)

11. rxn05024 (rxn05024_c0), EC 4.1.3.36
   H + Succinylbenzoyl-CoA => H2O + 1_4-Dihydroxy-2-naphthoyl-CoA  (cytosol)

12. rxn05023 (rxn05023_c0), EC 3.1.2.28
   H2O + 1_4-Dihydroxy-2-naphthoyl-CoA => H + CoA + 1-4-Dihydroxy-2-naphthoate  (cytosol)

13. Chorismate hydroxymutase (rxn01258_c0), EC 5.4.4.2, 5.4.99.6
   Chorismate <=> Isochorismate  (cytosol)

14. 2-succinyl-5-enolpyruvyl-6-hydroxy-3-cyclohexene-1-carboxylate (rxn11702_c0), EC 2.2.1.9
   H + 2-Oxoglutarate + Isochorismate => CO2 + 2-Succinyl-5-enolpyruvyl-6-hydroxy-3-cyclohexene-1-carboxylate  (cytosol)

15. 2-succinyl-6-hydroxy-2,4-cyclohexadiene-1-carboxylate synthase (rxn11703_c0), EC 4.2.99.20
   2-Succinyl-5-enolpyruvyl-6-hydroxy-3-cyclohexene-1-carboxylate => Pyruvate + SHCHC  (cytosol)

Genes: mmp1072, mmp1216, mmp1527, mmp0543, mmp1288, mmp1552, mmp0388, mmp0497